A KEGG organism pathway
Organism: Bacillus sp. Man122 (Prokaryotes > Bacteria > Bacilli > Bacillus)
The steps and any description are KEGG's general ones. This genome's genes are matched to them by orthology.
Only part of this genome's gene assignments is listed here.

## Reactions
  Succinate + Quinone => Fumarate + Hydroquinone. Quinone + Succinate <=> Hydroquinone + Fumarate (R02164, EC 1.3.5.1). Catalysed by succinate dehydrogenase iron-sulfur subunit: sdhB (MAK48_14565).

## Other genes on the map
  atpE (MAK48_19040): F-type H+-transporting ATPase subunit c [K02110]
  atpA (MAK48_19025): F-type H+/Na+-transporting ATPase subunit alpha [K02111; EC 7.1.2.2, 7.2.2.1]
  atpD (MAK48_19015): F-type H+/Na+-transporting ATPase subunit beta [K02112; EC 7.1.2.2, 7.2.2.1]
  cyoE (MAK48_06580): heme o synthase [K02257; EC 2.5.1.141]
  cyoE (MAK48_08080): heme o synthase [K02257; EC 2.5.1.141]
  ctaD (MAK48_08090): cytochrome c oxidase subunit I [K02274; EC 7.1.1.9]
  coxB (MAK48_08085): cytochrome c oxidase subunit II [K02275; EC 7.1.1.9]
  ctaE (MAK48_08095): cytochrome c oxidase subunit III [K02276; EC 7.1.1.9]
  ctaF (MAK48_08100): cytochrome c oxidase subunit IV [K02277; EC 7.1.1.9]
  qoxC (MAK48_19695): cytochrome aa3-600 menaquinol oxidase subunit III [K02828; EC 7.1.1.5]
  qcrB (MAK48_11440): quinol---cytochrome c reductase cytochrome b subunit, bacillus type [K03887; EC 7.1.1.8]
  ppaX (MAK48_18040): pyrophosphatase PpaX [K06019; EC 3.6.1.1]

The pathway described above: Oxidative phosphorylation - Bacillus sp. Man122
KEGG pathway bacm00190
Class: Metabolism > Energy metabolism

## Modules complete in this genome
  Cytochrome bc1 complex respiratory unit (M00151)
  Cytochrome c oxidase, prokaryotes (M00155)
  Cytochrome aa3-600 menaquinol oxidase (M00416)
  F-type ATPase, prokaryotes and chloroplasts (M00157)
